One subsystem of Lactobacillus acidophilus DSM 9126 (Tjmoutinho/Lactobacillus), a genome-scale metabolic model of Lactobacillus acidophilus DSM 9126: 5 reactions and 2 genes.
The model file names no subsystems; reactions are grouped by the subsystem or pathway that their identifiers have in BiGG, VMH, KEGG or MetaCyc, so a group may be only a fragment of its pathway.

1. 5-Hydroxykynurenamine decarboxy-lyase, EC 4.1.1.28
   CO2 + 5-Hydroxykynurenamine ⇌ H+ + 5-Hydroxykynurenine  (cytosol)
   Genes: 1226676_._3_._peg_._742

2. L-Tryptophan decarboxy-lyase, EC 4.1.1.105, 4.1.1.28
   L-Tryptophan + H+ → CO2 + Tryptamine  (cytosol)
   Genes: 1226676_._3_._peg_._742

3. rxn03366, EC 1.2.1.-
   H2O + NADP + 5-(2'-Formylethyl)-4,6-dihydroxypicolinate ⇌ NADPH + 2 H+ + 5-(2'-Carboxyethyl)-4,6-dihydroxypicolinate  (cytosol)
   Genes: 1226676_._3_._peg_._479

4. rxn03365, EC 1.2.1.-
   H2O + NAD + 5-(2'-Formylethyl)-4,6-dihydroxypicolinate ⇌ NADH + 2 H+ + 5-(2'-Carboxyethyl)-4,6-dihydroxypicolinate  (cytosol)
   Genes: 1226676_._3_._peg_._479

5. 5-Hydroxy-L-tryptophan decarboxy-lyase, EC 4.1.1.28
   H+ + 5-Hydroxy-L-tryptophan ⇌ CO2 + Serotonin  (cytosol)
   Genes: 1226676_._3_._peg_._742

Genes: 1226676_._3_._peg_._742, 1226676_._3_._peg_._479

Subsystem: Tryptophan metabolism